Latilactobacillus_curvatus_ELA204092__testmultiplegenomes.RAST.fbamodel (TheMEMOLab/SalmonMicrobialGenomeAtlas_SMGA): Fatty acid biosynthesis
Organism: Latilactobacillus curvatus
6 reactions and 2 genes.
The model file names no subsystems; reactions are grouped by the subsystem or pathway that their identifiers have in BiGG, VMH, KEGG or MetaCyc, so a group may be only a fragment of its pathway.

1. Dodecanoyl-[acyl-carrier-protein] hydrolase (rxn06556_c0), EC 3.1.2.14, 3.1.2.21
   H2O + Dodecanoyl-ACP → H+ + ddca + ACP  (cytosol_0)
   Genes: Latilactobacillus_curvatus_ELA204092__testmultiplegenomes.RAST.CDS.620

2. Malonyl CoA acyl carrier protein S malonyltransferase (rxn05465_c0), EC 2.3.1.39, 2.3.1.85, 2.3.1.86
   H+ + Malonyl-CoA + ACP ⇌ CoA + Malonyl-acyl-carrierprotein-  (cytosol_0)
   Genes: Latilactobacillus_curvatus_ELA204092__testmultiplegenomes.RAST.CDS.1478

3. acetyl-CoA:[acyl-carrier-protein] S-acetyltransferase (rxn05349_c0), EC 2.3.1.179, 2.3.1.180, 2.3.1.38
   Acetyl-CoA + ACP ⇌ CoA + Acetyl-ACP  (cytosol_0)
   Genes: Latilactobacillus_curvatus_ELA204092__testmultiplegenomes.RAST.CDS.1478

4. Oleoyl-[acyl-carrier-protein] hydrolase (rxn06033_c0), EC 2.3.1.85, 3.1.2.14
   H2O + hexadecanoyl-acp → Palmitate + ACP  (cytosol_0)
   Genes: Latilactobacillus_curvatus_ELA204092__testmultiplegenomes.RAST.CDS.620

5. fatty-acyl-ACP hydrolase (rxn08438_c0), EC 3.1.2.-, 3.1.2.14
   H2O + Octanoyl-ACP → H+ + octanoate + ACP  (cytosol_0)
   Genes: Latilactobacillus_curvatus_ELA204092__testmultiplegenomes.RAST.CDS.620

6. fatty-acyl-ACP hydrolase (rxn08433_c0), EC 3.1.2.-, 3.1.2.14
   H2O + Decanoyl-ACP → H+ + Decanoate + ACP  (cytosol_0)
   Genes: Latilactobacillus_curvatus_ELA204092__testmultiplegenomes.RAST.CDS.620